Pathway: Biosynthesis of secondary metabolites - Haloarcula hispanica ATCC 33960 (part 2 of 2)
KEGG pathway hhi01110
Organism: Haloarcula hispanica ATCC 33960 (Prokaryotes > Archaea > Methanobacteriota > Haloarcula)
Genes are placed on KEGG's reference pathway by orthology. The organism may not use every step.

## Further reactions
* D-Mannose 1-phosphate <=> GDP-mannose. GTP + D-Mannose 1-phosphate <=> Diphosphate + GDP-mannose (R00885, EC 2.7.7.13). Catalysed by mannose-1-phosphate guanylyltransferase: manC (HAH_0029).
* Indoleglycerol phosphate <=> Indole. Indoleglycerol phosphate <=> Indole + D-Glyceraldehyde 3-phosphate (R02340, EC 4.2.1.20). Catalysed by tryptophan synthase alpha chain: trpA; tryptophan synthase beta chain: trpB.
* L-Methionine <=> S-Adenosyl-L-methionine. Orthophosphate + Diphosphate + S-Adenosyl-L-methionine <=> ATP + L-Methionine + H2O (R00177, EC 2.5.1.6). Catalysed by S-adenosylmethionine synthetase: metK (HAH_1827).
* D-Glucose 1-phosphate <=> dTDP-glucose. dTTP + D-Glucose 1-phosphate <=> Diphosphate + dTDP-glucose (R02328, EC 2.7.7.24). Catalysed by glucose-1-phosphate thymidylyltransferase: graD4c (HAH_0485), rffH1 (HAH_0488), rfbA1 (HAH_1291), graD4b (HAH_2471), rfbA2 (HAH_2787), rffH3 (HAH_5332); UDP-N-acetylglucosamine diphosphorylase / glucose-1-phosphate thymidylyltransferase / UDP-N-acetylgalactosamine diphosphorylase / glucosamine-1-phosphate N-acetyltransferase / galactosamine-1-phosphate N-acetyltransferase: rffH2 (HAH_1684).
* L-Arogenate <=> L-Phenylalanine. L-Arogenate <=> L-Phenylalanine + H2O + CO2 (R00691, EC 4.2.1.51). Catalysed by prephenate dehydratase: pheA2.
* trans,trans-Farnesyl diphosphate <=> di-trans,poly-cis-Undecaprenyl diphosphate. trans,trans-Farnesyl diphosphate + 8 Isopentenyl diphosphate <=> di-trans,poly-cis-Undecaprenyl diphosphate + 8 Diphosphate (R06447, EC 2.5.1.31). Catalysed by undecaprenyl diphosphate synthase: uppS2 (HAH_2251).
* Acetyl-CoA <=> Malonyl-CoA. ATP + Acetyl-CoA + HCO3- <=> ADP + Orthophosphate + Malonyl-CoA (R00742, EC 6.4.1.2). Catalysed by acetyl-CoA/propionyl-CoA/long-chain acyl-CoA carboxylase, biotin carboxylase, biotin carboxyl carrier protein: accC2 (HAH_0766), accC1 (HAH_4373); acetyl-CoA/propionyl-CoA carboxylase carboxyl transferase subunit: accB (HAH_0768), accA (HAH_1538); acetyl-CoA/propionyl-CoA carboxylase, PccX subunit: HAH_0767, HAH_1537.
* Acetaldehyde <=> Acetate. Acetaldehyde + NAD+ + H2O <=> Acetate + NADH + H+ (R00710, EC 1.2.1.3). Catalysed by aldehyde dehydrogenase (NAD+): aldY1 (HAH_0949), aldY4 (HAH_2483), aldY2 (HAH_2904), aldY5 (HAH_4360).
* Acetate <=> Acetyl-CoA. ATP + Acetate + CoA <=> AMP + Diphosphate + Acetyl-CoA (R00235, EC 6.2.1.1). Catalysed by acetyl-CoA synthetase: acs1 (HAH_0481), acs2 (HAH_0483), acs3 (HAH_1304), acs4 (HAH_1928), acs5 (HAH_4327), acs6 (HAH_4375).
* Propanoyl-CoA + Acetyl-CoA <=> 2-Methylacetoacetyl-CoA. Propanoyl-CoA + Acetyl-CoA <=> CoA + 2-Methylacetoacetyl-CoA (R00927, EC 2.3.1.16). Catalysed by acetyl-CoA acyltransferase: paaJ, aca1.
* cis-beta-D-Glucosyl-2-hydroxycinnamate <=> cis-2-Hydroxycinnamate. cis-beta-D-Glucosyl-2-hydroxycinnamate + H2O <=> cis-2-Hydroxycinnamate + D-Glucose (R04998, EC 3.2.1.21). Catalysed by beta-glucosidase: bglX-1 (HAH_0924), bglX-2 (HAH_1720).
* Malonyl-CoA <=> Dodecanoyl-[acyl-carrier protein]. Malonyl-CoA + Acetyl-CoA <=> Dodecanoyl-[acyl-carrier protein] (R11671). Catalysed by 3-oxoacyl-[acyl-carrier protein] reductase: ywfD1 (HAH_0028), phaB (HAH_1539).
* L-Aspartate <=> Oxaloacetate. L-Aspartate + 2-Oxoglutarate <=> Oxaloacetate + L-Glutamate (R00355, EC 2.6.1.1). Catalysed by aspartate aminotransferase: aspB2, aspB5, aspB6.
* Glycerone phosphate <=> sn-Glycerol 1-phosphate. sn-Glycerol 1-phosphate + NAD+ <=> Glycerone phosphate + NADH + H+ (R05679, EC 1.1.1.261). Catalysed by glycerol-1-phosphate dehydrogenase [NAD(P)+]: gldA (HAH_0925).
* sn-Glycerol 1-phosphate <=> 3-(O-Geranylgeranyl)-sn-glycerol 1-phosphate. Geranylgeranyl diphosphate + sn-Glycerol 1-phosphate <=> Diphosphate + 3-(O-Geranylgeranyl)-sn-glycerol 1-phosphate (R04158, EC 2.5.1.41). Catalysed by phosphoglycerol geranylgeranyltransferase: pcrB (HAH_2191).
* 2,3-Bis-(O-geranylgeranyl)-sn-glycerol 1-phosphate <=> CDP-2,3-bis-(O-geranylgeranyl)-sn-glycerol. CTP + 2,3-Bis-(O-geranylgeranyl)-sn-glycerol 1-phosphate <=> Diphosphate + CDP-2,3-bis-(O-geranylgeranyl)-sn-glycerol (R08966, EC 2.7.7.67). Catalysed by CDP-2,3-bis-(O-geranylgeranyl)-sn-glycerol synthase: HAH_0338.
* CDP-2,3-bis-(O-geranylgeranyl)-sn-glycerol <=> 2,3-Bis-(O-geranylgeranyl)-sn-glycero-1-phospho-L-serine. CDP-2,3-bis-(O-geranylgeranyl)-sn-glycerol + L-Serine <=> CMP + 2,3-Bis-(O-geranylgeranyl)-sn-glycero-1-phospho-L-serine (R10255, EC 2.7.8.38). Catalysed by archaetidylserine synthase: pssA (HAH_1434).
* 2,3-Bis-(O-geranylgeranyl)-sn-glycerol 1-phosphate <=> 2,3-Bis-(O-phytanyl)-sn-glycerol 1-phosphate. 2,3-Bis-(O-phytanyl)-sn-glycerol 1-phosphate + 8 NAD+ <=> 2,3-Bis-(O-geranylgeranyl)-sn-glycerol 1-phosphate + 8 NADH + 8 H+ (R10325, EC 1.3.1.101). Catalysed by digeranylgeranylglycerophospholipid reductase: HAH_1373.
* 2,3-Bis-(O-geranylgeranyl)-sn-glycerol 1-phosphate <=> 2,3-Bis-(O-phytanyl)-sn-glycerol 1-phosphate. 2,3-Bis-(O-phytanyl)-sn-glycerol 1-phosphate + 8 NADP+ <=> 2,3-Bis-(O-geranylgeranyl)-sn-glycerol 1-phosphate + 8 NADPH + 8 H+ (R10326, EC 1.3.1.101). Catalysed by digeranylgeranylglycerophospholipid reductase: HAH_1373.
* 2,3-Bis-(O-geranylgeranyl)-sn-glycerol 1-phosphate <=> 2,3-Bis-(O-phytanyl)-sn-glycerol 1-phosphate. 2,3-Bis-(O-phytanyl)-sn-glycerol 1-phosphate + Acceptor <=> 2,3-Bis-(O-geranylgeranyl)-sn-glycerol 1-phosphate + Reduced acceptor (R10331, EC 1.3.7.11). Catalysed by digeranylgeranylglycerophospholipid reductase: HAH_1373.
* Glycerone phosphate <=> sn-Glycerol 1-phosphate. sn-Glycerol 1-phosphate + NADP+ <=> Glycerone phosphate + NADPH + H+ (R05680, EC 1.1.1.261). Catalysed by glycerol-1-phosphate dehydrogenase [NAD(P)+]: gldA.
* Pyruvate <=> Phosphoenolpyruvate. ATP + Pyruvate + H2O <=> AMP + Phosphoenolpyruvate + Orthophosphate (R00199, EC 2.7.9.2). Catalysed by pyruvate, water dikinase: ppsA (HAH_2323).
* Pyruvate <=> Phosphoenolpyruvate. ATP + Pyruvate <=> ADP + Phosphoenolpyruvate (R00200, EC 2.7.1.40). Catalysed by pyruvate kinase: pykA (HAH_1255).
* Pyruvate <=> Acetyl-CoA. Pyruvate + CoA + NAD+ <=> Acetyl-CoA + CO2 + NADH + H+ (R00209, EC 1.2.1.104). Catalysed by pyruvate dehydrogenase E1 component subunit alpha: pdhA1 (HAH_0217), pdhA2 (HAH_0900), pdhA3 (HAH_4315); pyruvate dehydrogenase E1 component subunit beta: pdhB1 (HAH_0216), pdhB2 (HAH_4314); dihydrolipoyl dehydrogenase: pdhD1, pdhD3; pyruvate dehydrogenase E2 component (dihydrolipoyllysine-residue acetyltransferase): pdhC1 (HAH_0215), pdhC2 (HAH_4313).
* Pyruvate <=> Acetyl-CoA. 2 Reduced ferredoxin + Acetyl-CoA + CO2 + 2 H+ <=> 2 Oxidized ferredoxin + Pyruvate + CoA (R01196, EC 1.2.7.1, 1.2.7.11). Catalysed by pyruvate ferredoxin oxidoreductase alpha subunit: korA (HAH_1861); pyruvate ferredoxin oxidoreductase beta subunit: korB (HAH_1862); 2-oxoglutarate/2-oxoacid ferredoxin oxidoreductase subunit alpha: porA (HAH_1366); 2-oxoglutarate/2-oxoacid ferredoxin oxidoreductase subunit beta: porB (HAH_1367).
* Sinapyl alcohol <=> Syringyl lignin (R03919, EC 1.11.1.21). Catalysed by catalase-peroxidase: katG (HAH_1773).
* L-Tyrosine <=> 3-(4-Hydroxyphenyl)pyruvate. L-Tyrosine + 2-Oxoglutarate <=> 3-(4-Hydroxyphenyl)pyruvate + L-Glutamate (R00734, EC 2.6.1.1, 2.6.1.9). Catalysed by aspartate aminotransferase: aspB2, aspB5, aspB6; histidinol-phosphate aminotransferase: hisC1.
* L-Tyrosine <=> Tyramine. L-Tyrosine <=> Tyramine + CO2 (R00736, EC 4.1.1.25). Catalysed by tyrosine decarboxylase / aspartate 1-decarboxylase: gadB.
* Coniferyl alcohol <=> Guaiacyl lignin (R02596, EC 1.11.1.21). Catalysed by catalase-peroxidase: katG.
* 4-Coumaryl alcohol <=> p-Hydroxyphenyl lignin (R04007, EC 1.11.1.21). Catalysed by catalase-peroxidase: katG.
* 2-Oxoglutarate <=> Succinyl-CoA. 2 Reduced ferredoxin + Succinyl-CoA + CO2 + 2 H+ <=> 2 Oxidized ferredoxin + 2-Oxoglutarate + CoA (R01197, EC 1.2.7.11, 1.2.7.3). Catalysed by 2-oxoglutarate/2-oxoacid ferredoxin oxidoreductase subunit alpha: porA; 2-oxoglutarate/2-oxoacid ferredoxin oxidoreductase subunit beta: porB.
* 2-Oxoglutarate <=> Succinyl-CoA. 2-Oxoglutarate + CoA + NAD+ <=> Succinyl-CoA + CO2 + NADH + H+ (R08549, EC 1.2.1.105). Catalysed by dihydrolipoyl dehydrogenase: pdhD1, pdhD3.
* L-Glutamate + L-Aspartate 4-semialdehyde <=> 2-Oxoglutarate + L-2,4-Diaminobutanoate (R06977, EC 2.6.1.76). Catalysed by diaminobutyrate-2-oxoglutarate transaminase: HAH_4294.
* Protoporphyrin <=> Magnesium protoporphyrin. ATP + Protoporphyrin + Magnesium cation + H2O <=> ADP + Orthophosphate + Magnesium protoporphyrin + 2 H+ (R03877, EC 6.6.1.1). Catalysed by magnesium chelatase subunit D: hmcA (HAH_0273).
* Heme <=> Heme O. Heme + H2O + trans,trans-Farnesyl diphosphate <=> Heme O + Diphosphate (R07411, EC 2.5.1.141). Catalysed by heme o synthase: ctaB (HAH_0804).
* Heme O <=> Heme A. Heme O + H2O + 2 Acceptor <=> Heme A + 2 Reduced acceptor (R07412, EC 1.17.99.9). Catalysed by heme a synthase: ccp (HAH_2283).
* 3-Phospho-D-glycerate <=> 3-Phospho-D-glyceroyl phosphate. ATP + 3-Phospho-D-glycerate <=> ADP + 3-Phospho-D-glyceroyl phosphate (R01512, EC 2.7.2.3). Catalysed by phosphoglycerate kinase: pgk (HAH_2804).
* 3-Phospho-D-glycerate <=> 3-Phosphonooxypyruvate. 3-Phospho-D-glycerate + NAD+ <=> 3-Phosphonooxypyruvate + NADH + H+ (R01513, EC 1.1.1.95). Catalysed by D-3-phosphoglycerate dehydrogenase / 2-oxoglutarate reductase: serA2 (HAH_2293), serA3 (HAH_2550), serA5 (HAH_3094).
* L-Serine <=> Pyruvate. L-Serine <=> Pyruvate + Ammonia (R00220, EC 4.3.1.19). Catalysed by threonine dehydratase: ilvA1 (HAH_1825), ilvA2 (HAH_2939), ilvA3 (HAH_5195).
* L-Serine <=> O-Phospho-L-serine. O-Phospho-L-serine + H2O <=> L-Serine + Orthophosphate (R00582, EC 3.1.3.3). Catalysed by phosphoserine phosphatase: serB1 (HAH_0006), serB2 (HAH_5220).
* L-Cystathionine <=> L-Cysteine. L-Cystathionine + H2O <=> L-Cysteine + Ammonia + 2-Oxobutanoate (R01001, EC 4.4.1.1). Catalysed by cystathionine gamma-lyase: metB (HAH_2847).
* 2-(2'-Methylthio)ethylmalic acid <=> 3-(2'-Methylthio)ethylmalic acid (R08620, EC 4.2.1.170). Catalysed by 3-isopropylmalate/(R)-2-methylmalate dehydratase large subunit: leuC.
* 2-Oxo-5-methylthiopentanoic acid <=> Homomethionine. 2-Oxo-5-methylthiopentanoic acid + L-Amino acid <=> Homomethionine + 2-Oxo acid (R08622, EC 2.6.1.-). Catalysed by branched-chain amino acid aminotransferase: ilvE1, ilvE2.
* L-Homocysteine <=> L-Methionine. 5-Methyltetrahydropteroyltri-L-glutamate + L-Homocysteine <=> Tetrahydropteroyltri-L-glutamate + L-Methionine (R04405, EC 2.1.1.14). Catalysed by 5-methyltetrahydropteroyltriglutamate--homocysteine methyltransferase: metE (HAH_0998), HAH_0999.
* D-Glycerate <=> 2-Phospho-D-glycerate. D-Glycerate + ATP <=> 2-Phospho-D-glycerate + ADP (R08572, EC 2.7.1.165). Catalysed by glycerate 2-kinase: gck (HAH_5153).
* 2-Phospho-D-glycerate <=> Phosphoenolpyruvate. 2-Phospho-D-glycerate <=> Phosphoenolpyruvate + H2O (R00658, EC 4.2.1.11). Catalysed by enolase 1/2/3: eno (HAH_0828).
* 2-Phospho-D-glycerate <=> 3-Phospho-D-glycerate (R01518, EC 5.4.2.12). Catalysed by 2,3-bisphosphoglycerate-independent phosphoglycerate mutase: pgm (HAH_0632).
* Ammonia <=> L-Glutamine. L-Glutamine + H2O <=> L-Glutamate + Ammonia (R00256, EC 3.5.1.2, 6.3.5.5). Catalysed by carbamoyl-phosphate synthase large subunit: carB; carbamoyl-phosphate synthase small subunit: carA; phosphoribosylformylglycinamidine synthase subunit PurQ / glutaminase: purQ (HAH_0513).
* L-Proline <=> (S)-1-Pyrroline-5-carboxylate. L-Proline + Quinone <=> (S)-1-Pyrroline-5-carboxylate + Hydroquinone (R01253, EC 1.5.5.2). Catalysed by proline dehydrogenase: yusM (HAH_2902).
* ATP + Glycerol <=> ADP + sn-Glycerol 3-phosphate (R00847, EC 2.7.1.30). Catalysed by glycerol kinase: glpK (HAH_1259).
* Links D-Glyceraldehyde and D-Glycerate. D-Glyceraldehyde + NAD+ + H2O <=> D-Glycerate + NADH + H+ (R01752, EC 1.2.1.3). Catalysed by aldehyde dehydrogenase (NAD+): aldY1, aldY4, aldY2, aldY5.
* ADP <=> ATP. ATP + NDP <=> ADP + Nucleoside triphosphate (R00331, EC 2.7.4.6). Catalysed by nucleoside-diphosphate kinase: ndk (HAH_0861).
* S-Adenosylmethioninamine + Putrescine <=> Spermidine. S-Adenosylmethioninamine + Putrescine <=> 5'-Methylthioadenosine + Spermidine (R01920, EC 2.5.1.16). Catalysed by spermidine synthase: speE (HAH_4223).
* sn-Glycerol 3-phosphate <=> Glycerone phosphate. sn-Glycerol 3-phosphate + FAD <=> Glycerone phosphate + FADH2 (R00848, EC 1.1.5.3). Catalysed by glycerol-3-phosphate dehydrogenase: glpA1 (HAH_1261), glpA2 (HAH_2466); glycerol-3-phosphate dehydrogenase subunit B: glpB (HAH_1262); glycerol-3-phosphate dehydrogenase subunit C: glpC (HAH_1263).
* D-Fructose 1,6-bisphosphate <=> Glycerone phosphate + D-Glyceraldehyde 3-phosphate (R01068, EC 4.1.2.13). Catalysed by fructose-bisphosphate aldolase, class I: fbaB1 (HAH_1079); fructose-bisphosphate aldolase / 2-amino-3,7-dideoxy-D-threo-hept-6-ulosonate synthase: fbaB2 (HAH_2396).
* D-Glyceraldehyde 3-phosphate <=> Glycerone phosphate (R01015, EC 5.3.1.1). Catalysed by triosephosphate isomerase (TIM): tpiA (HAH_1106).
* D-Glyceraldehyde 3-phosphate <=> 3-Phospho-D-glyceroyl phosphate. D-Glyceraldehyde 3-phosphate + Orthophosphate + NAD+ <=> 3-Phospho-D-glyceroyl phosphate + NADH + H+ (R01061, EC 1.2.1.12, 1.2.1.59). Catalysed by glyceraldehyde 3-phosphate dehydrogenase (phosphorylating): gapA2 (HAH_2803); glyceraldehyde-3-phosphate dehydrogenase (NAD(P)+) (phosphorylating): gapA1 (HAH_2730).
* D-Glyceraldehyde 3-phosphate <=> 3-Phospho-D-glyceroyl phosphate. D-Glyceraldehyde 3-phosphate + Orthophosphate + NADP+ <=> 3-Phospho-D-glyceroyl phosphate + NADPH + H+ (R01063, EC 1.2.1.59). Catalysed by glyceraldehyde-3-phosphate dehydrogenase (NAD(P)+) (phosphorylating): gapA1.
* D-Ribose 5-phosphate <=> 5-Phospho-alpha-D-ribose 1-diphosphate. ATP + D-Ribose 5-phosphate <=> AMP + 5-Phospho-alpha-D-ribose 1-diphosphate (R01049, EC 2.7.6.1). Catalysed by ribose-phosphate pyrophosphokinase: prsA (HAH_3049).
* D-Ribose 5-phosphate <=> D-Ribulose 5-phosphate (R01056, EC 5.3.1.6). Catalysed by ribose 5-phosphate isomerase A: rpiA (HAH_2997).
* D-Fructose 6-phosphate <=> D-Fructose 1,6-bisphosphate. D-Fructose 1,6-bisphosphate + H2O <=> D-Fructose 6-phosphate + Orthophosphate (R00762, EC 3.1.3.11). Catalysed by fructose-1,6-bisphosphatase I: fbp1 (HAH_1419), fbp2 (HAH_1743).
* L-Aspartate 4-semialdehyde + 6-Deoxy-5-ketofructose 1-phosphate <=> 2-Amino-3,7-dideoxy-D-threo-hept-6-ulosonic acid. L-Aspartate 4-semialdehyde + 6-Deoxy-5-ketofructose 1-phosphate <=> 2-Amino-3,7-dideoxy-D-threo-hept-6-ulosonic acid + Hydroxypyruvaldehyde phosphate (R08568, EC 2.2.1.10). Catalysed by fructose-bisphosphate aldolase / 2-amino-3,7-dideoxy-D-threo-hept-6-ulosonate synthase: fbaB2.
* 2-Amino-3,7-dideoxy-D-threo-hept-6-ulosonic acid <=> 3-Dehydroquinate. 2-Amino-3,7-dideoxy-D-threo-hept-6-ulosonic acid + H2O + NAD+ <=> 3-Dehydroquinate + Ammonia + NADH + H+ (R08569, EC 1.4.1.24). Catalysed by 3-dehydroquinate synthase II: aroB (HAH_2395).
* 2-Oxoadipate <=> Glutaryl-CoA. 2-Oxoadipate + CoA + NAD+ <=> Glutaryl-CoA + CO2 + NADH + H+ (R01933, EC 1.2.1.-). Catalysed by dihydrolipoyl dehydrogenase: pdhD1, pdhD3.
* Glutaryl-CoA <=> Crotonoyl-CoA. Glutaryl-CoA + Electron-transferring flavoprotein <=> Crotonoyl-CoA + Reduced electron-transferring flavoprotein + CO2 (R02488, EC 1.3.8.6). Catalysed by glutaryl-CoA dehydrogenase: gcdH (HAH_2482).
* Indole <=> L-Tryptophan. L-Serine + Indole <=> L-Tryptophan + H2O (R00674, EC 4.2.1.20). Catalysed by tryptophan synthase alpha chain: trpA; tryptophan synthase beta chain: trpB.
* L-Arginine <=> Urea + L-Ornithine. L-Arginine + H2O <=> L-Ornithine + Urea (R00551, EC 3.5.3.1). Catalysed by arginase: arg1 (HAH_1182), arg2 (HAH_1240).
* L-Arginine <=> Agmatine. L-Arginine <=> Agmatine + CO2 (R00566, EC 4.1.1.19). Catalysed by arginine decarboxylase: pdaD (HAH_0455).
* Agmatine <=> Putrescine. Agmatine + H2O <=> Putrescine + Urea (R01157, EC 3.5.3.11). Catalysed by agmatinase: speB (HAH_2437).
* Propanoyl-CoA <=> (S)-Methylmalonyl-CoA. ATP + Propanoyl-CoA + HCO3- <=> ADP + Orthophosphate + (S)-Methylmalonyl-CoA (R01859, EC 6.4.1.3). Catalysed by acetyl-CoA/propionyl-CoA/long-chain acyl-CoA carboxylase, biotin carboxylase, biotin carboxyl carrier protein: accC2, accC1; acetyl-CoA/propionyl-CoA carboxylase carboxyl transferase subunit: accB, accA; acetyl-CoA/propionyl-CoA carboxylase, PccX subunit: HAH_0767, HAH_1537.
* Prephenate <=> 3-(4-Hydroxyphenyl)pyruvate. Prephenate + NAD+ <=> 3-(4-Hydroxyphenyl)pyruvate + CO2 + NADH + H+ (R01728, EC 1.3.1.12). Catalysed by prephenate dehydrogenase: tyrA (HAH_1129).
* Isocitrate <=> Oxalosuccinate. Isocitrate + NADP+ <=> Oxalosuccinate + NADPH + H+ (R01899, EC 1.1.1.42). Catalysed by isocitrate dehydrogenase: icd (HAH_0647).
* Oxalosuccinate <=> 2-Oxoglutarate. Oxalosuccinate <=> 2-Oxoglutarate + CO2 (R00268, EC 1.1.1.42). Catalysed by isocitrate dehydrogenase: icd.
* (S)-Malate <=> Fumarate. (S)-Malate <=> Fumarate + H2O (R01082, EC 4.2.1.2). Catalysed by fumarate hydratase, class II: fumC (HAH_0789).
* D-Glucose 1-phosphate <=> alpha-D-Glucose 6-phosphate (R00959, EC 5.4.2.2). Catalysed by phosphomannomutase / phosphoglucomutase: manB2.
* alpha-D-Glucose 6-phosphate <=> beta-D-Glucose 6-phosphate (R02739, EC 5.3.1.9). Catalysed by glucose-6-phosphate isomerase: pgi (HAH_0464).
* 6-Phospho-D-gluconate <=> D-Ribulose 5-phosphate. 6-Phospho-D-gluconate + NADP+ <=> D-Ribulose 5-phosphate + CO2 + NADPH + H+ (R01528, EC 1.1.1.44). Catalysed by 6-phosphogluconate dehydrogenase: gnd (HAH_2660).
* 6-Phospho-D-gluconate <=> D-Ribulose 5-phosphate. 6-Phospho-D-gluconate + NAD+ <=> D-Ribulose 5-phosphate + CO2 + NADH + H+ (R10221, EC 1.1.1.343). Catalysed by 6-phosphogluconate dehydrogenase: gnd.
* beta-D-Glucose 6-phosphate <=> D-Glucono-1,5-lactone 6-phosphate. beta-D-Glucose 6-phosphate + NAD+ <=> D-Glucono-1,5-lactone 6-phosphate + NADH + H+ (R10907, EC 1.1.1.388). Catalysed by NAD+ dependent glucose-6-phosphate dehydrogenase: HAH_2759.
* alpha-D-Glucose 6-phosphate <=> beta-D-Fructose 6-phosphate (R02740, EC 5.3.1.9). Catalysed by glucose-6-phosphate isomerase: pgi.
* alpha-D-Glucose 6-phosphate <=> D-Fructose 6-phosphate (R13199, EC 5.3.1.9). Catalysed by glucose-6-phosphate isomerase: pgi.
* D-Glucose 1-phosphate <=> D-Glucose 6-phosphate (R08639, EC 5.4.2.2). Catalysed by phosphomannomutase / phosphoglucomutase: manB2.
* D-Glucose 6-phosphate <=> D-Glucose. ATP + D-Glucose <=> ADP + D-Glucose 6-phosphate (R00299, EC 2.7.1.2). Catalysed by glucokinase: glk (HAH_1256).
* D-Glucose <=> D-Glucono-1,5-lactone. D-Glucose + Quinone <=> D-Glucono-1,5-lactone + Hydroquinone (R00305, EC 1.1.5.9). Catalysed by glucose dehydrogenase: HAH_1116.
* D-Glucose 6-phosphate <=> D-Fructose 6-phosphate (R00771, EC 5.3.1.9). Catalysed by glucose-6-phosphate isomerase: pgi.
* 1D-myo-Inositol 3-phosphate <=> myo-Inositol. 1D-myo-Inositol 3-phosphate + H2O <=> myo-Inositol + Orthophosphate (R01187, EC 3.1.3.25). Catalysed by myo-inositol-1(or 4)-monophosphatase: suhB (HAH_1630).
* Starch <=> D-Glucose 1-phosphate. Starch + Orthophosphate <=> Amylose + D-Glucose 1-phosphate (R02111, EC 2.4.1.1). Catalysed by 4-alpha-glucanotransferase: malQ (HAH_2468).
* Starch <=> Maltose + Dextrin. Starch <=> Dextrin + Maltose (R02112, EC 3.2.1.1, 3.2.1.133). Catalysed by alpha-amylase: amy1 (HAH_1360); cyclomaltodextrinase / maltogenic alpha-amylase / neopullulanase: malA (HAH_2473), amy2 (HAH_2792).
* Maltodextrin <=> Maltose. Maltodextrin + H2O <=> Maltose (R11262, EC 3.2.1.1, 3.2.1.133). Catalysed by alpha-amylase: amy1; cyclomaltodextrinase / maltogenic alpha-amylase / neopullulanase: malA, amy2.
* L-Homoserine <=> O-Succinyl-L-homoserine. Succinyl-CoA + L-Homoserine <=> CoA + O-Succinyl-L-homoserine (R01777, EC 2.3.1.46). Catalysed by homoserine O-acetyltransferase/O-succinyltransferase: metA (HAH_0320).
* Succinate <=> Succinyl-CoA. ATP + Succinate + CoA <=> ADP + Orthophosphate + Succinyl-CoA (R00405, EC 6.2.1.5). Catalysed by succinyl-CoA synthetase alpha subunit: sucD (HAH_1166); succinyl-CoA synthetase beta subunit: sucC (HAH_1167).
* Succinate <=> Fumarate. Quinone + Succinate <=> Hydroquinone + Fumarate (R02164, EC 1.3.5.1). Catalysed by succinate dehydrogenase flavoprotein subunit: sdhA1 (HAH_0893), sdhA2 (HAH_1707); succinate dehydrogenase iron-sulfur subunit: sdhB (HAH_1705); succinate dehydrogenase cytochrome b subunit: sdhC (HAH_1703); succinate dehydrogenase membrane anchor subunit: (membrane, sdhD (HAH_1704).
* L-Threonine <=> 2-Oxobutanoate. L-Threonine <=> 2-Oxobutanoate + Ammonia (R00996, EC 4.3.1.19). Catalysed by threonine dehydratase: ilvA1, ilvA2, ilvA3.
* Penicillin <=> 6-Aminopenicillanate. Penicillin + H2O <=> Carboxylate + 6-Aminopenicillanate (R02170, EC 3.5.1.11). Catalysed by penicillin G amidase: pacB (HAH_4348).
* AMP <=> ADP. ATP + AMP <=> 2 ADP (R00127, EC 2.7.4.3). Catalysed by adenylate kinase: adk2 (HAH_0586); adenylate kinase: HAH_1111.
* IMP <=> 1-(5'-Phosphoribosyl)-5-formamido-4-imidazolecarboxamide. IMP + H2O <=> 1-(5'-Phosphoribosyl)-5-formamido-4-imidazolecarboxamide (R01127, EC 3.5.4.10). Catalysed by IMP cyclohydrolase: purO (HAH_3068).
* IMP <=> Xanthosine 5'-phosphate. IMP + NAD+ + H2O <=> Xanthosine 5'-phosphate + NADH + H+ (R01130, EC 1.1.1.205). Catalysed by IMP dehydrogenase: guaB2 (HAH_1397), guaB4 (HAH_5039).
* Xanthosine 5'-phosphate <=> Xanthosine. Xanthosine 5'-phosphate + H2O <=> Xanthosine + Orthophosphate (R02719, EC 3.1.3.5). Catalysed by 5'-nucleotidase: cpdB3 (HAH_1024); 5'/3'-nucleotidase: surE (HAH_1127); 5'-nucleotidase / UDP-sugar diphosphatase: cpdB2 (HAH_0286).
* L-Asparagine <=> L-Aspartate. L-Asparagine + H2O <=> L-Aspartate + Ammonia (R00485, EC 3.5.1.1). Catalysed by L-asparaginase / beta-aspartyl-peptidase: ans (HAH_0648).
* L-Asparagine <=> L-Aspartate. ATP + L-Aspartate + L-Glutamine + H2O <=> AMP + Diphosphate + L-Asparagine + L-Glutamate (R00578, EC 6.3.5.4). Catalysed by asparagine synthase (glutamine-hydrolysing): asnB (HAH_1949), HAH_5347.
* N-Acetylornithine <=> L-Ornithine. N-Acetylornithine + H2O <=> Acetate + L-Ornithine (R00669, EC 3.5.1.16). Catalysed by acetylornithine deacetylase: argE (HAH_2586).
* Ethanol <=> Acetaldehyde. Ethanol + NAD+ <=> Acetaldehyde + NADH + H+ (R00754, EC 1.1.1.1). Catalysed by alcohol dehydrogenase: adh2 (HAH_0941).
* 5-Phosphoribosylamine <=> 5-Phospho-alpha-D-ribose 1-diphosphate. 5-Phosphoribosylamine + Diphosphate + L-Glutamate <=> L-Glutamine + 5-Phospho-alpha-D-ribose 1-diphosphate + H2O (R01072, EC 2.4.2.14). Catalysed by amidophosphoribosyltransferase: purF (HAH_1442).
* L-Leucine <=> 4-Methyl-2-oxopentanoate. L-Leucine + 2-Oxoglutarate <=> 4-Methyl-2-oxopentanoate + L-Glutamate (R01090, EC 2.6.1.42). Catalysed by branched-chain amino acid aminotransferase: ilvE1, ilvE2.
* Butanoyl-CoA <=> Crotonoyl-CoA. Butanoyl-CoA + FAD <=> FADH2 + Crotonoyl-CoA (R01175, EC 1.3.8.7). Catalysed by acyl-CoA dehydrogenase: acdI (HAH_2488), acdH (HAH_4374).
* beta-D-Glucose <=> beta-D-Glucose 6-phosphate. ATP + beta-D-Glucose <=> ADP + beta-D-Glucose 6-phosphate (R01600, EC 2.7.1.2). Catalysed by glucokinase: glk.
* alpha-D-Glucose <=> alpha-D-Glucose 6-phosphate. ATP + alpha-D-Glucose <=> ADP + alpha-D-Glucose 6-phosphate (R01786, EC 2.7.1.2). Catalysed by glucokinase: glk.
* Prunasin <=> Mandelonitrile. Prunasin + H2O <=> Mandelonitrile + D-Glucose (R02558, EC 3.2.1.21). Catalysed by beta-glucosidase: bglX-1, bglX-2.
* Prunasin <=> Amygdalin. Prunasin + D-Glucose <=> Amygdalin + H2O (R02985, EC 3.2.1.21). Catalysed by beta-glucosidase: bglX-1, bglX-2.
* (S)-3-Hydroxybutanoyl-CoA <=> Crotonoyl-CoA. (S)-3-Hydroxybutanoyl-CoA <=> Crotonoyl-CoA + H2O (R03026, EC 4.2.1.150). Catalysed by short-chain-enoyl-CoA hydratase: ech4 (HAH_4352).
* (S)-2-Methylbutanoyl-CoA <=> 2-Methylbut-2-enoyl-CoA. (S)-2-Methylbutanoyl-CoA + Acceptor <=> 2-Methylbut-2-enoyl-CoA + Reduced acceptor (R03172, EC 1.3.8.7). Catalysed by acyl-CoA dehydrogenase: acdI, acdH.
* 5-Phosphoribosylamine <=> 5'-Phosphoribosylglycinamide. ATP + 5-Phosphoribosylamine + Glycine <=> ADP + Orthophosphate + 5'-Phosphoribosylglycinamide (R04144, EC 6.3.4.13). Catalysed by phosphoribosylamine---glycine ligase: purD1 (HAH_1048), purD2 (HAH_1716).
* 5'-Phosphoribosylglycinamide <=> 5'-Phosphoribosyl-N-formylglycinamide. 10-Formyltetrahydrofolate + 5'-Phosphoribosylglycinamide <=> Tetrahydrofolate + 5'-Phosphoribosyl-N-formylglycinamide (R04325, EC 2.1.2.2). Catalysed by phosphoribosylglycinamide/phosphoribosylaminoimidazolecarboxamide formyltransferase: purH (HAH_0939).
* 5'-Phosphoribosyl-N-formylglycinamide <=> 2-(Formamido)-N1-(5'-phosphoribosyl)acetamidine. ATP + 5'-Phosphoribosyl-N-formylglycinamide + L-Glutamine + H2O <=> ADP + Orthophosphate + 2-(Formamido)-N1-(5'-phosphoribosyl)acetamidine + L-Glutamate (R04463, EC 6.3.5.3). Catalysed by phosphoribosylformylglycinamidine synthase subunit PurS: HAH_0514; phosphoribosylformylglycinamidine synthase subunit PurQ / glutaminase: purQ; phosphoribosylformylglycinamidine synthase subunit PurL: purL (HAH_1965).
* 2-(Formamido)-N1-(5'-phosphoribosyl)acetamidine <=> Aminoimidazole ribotide. ATP + 2-(Formamido)-N1-(5'-phosphoribosyl)acetamidine <=> ADP + Orthophosphate + Aminoimidazole ribotide (R04208, EC 6.3.3.1). Catalysed by phosphoribosylformylglycinamidine cyclo-ligase: purM (HAH_1195).
* Aminoimidazole ribotide <=> 5-Carboxyamino-1-(5-phospho-D-ribosyl)imidazole. ATP + Aminoimidazole ribotide + HCO3- <=> ADP + Orthophosphate + 5-Carboxyamino-1-(5-phospho-D-ribosyl)imidazole (R07404, EC 6.3.4.18). Catalysed by 5-(carboxyamino)imidazole ribonucleotide synthase: purK (HAH_2015).
* 5-Carboxyamino-1-(5-phospho-D-ribosyl)imidazole <=> 1-(5-Phospho-D-ribosyl)-5-amino-4-imidazolecarboxylate (R07405, EC 5.4.99.18). Catalysed by 5-(carboxyamino)imidazole ribonucleotide mutase: purE1 (HAH_2027).
* 1-(5-Phospho-D-ribosyl)-5-amino-4-imidazolecarboxylate <=> 1-(5'-Phosphoribosyl)-5-amino-4-(N-succinocarboxamide)-imidazole. ATP + 1-(5-Phospho-D-ribosyl)-5-amino-4-imidazolecarboxylate + L-Aspartate <=> ADP + Orthophosphate + 1-(5'-Phosphoribosyl)-5-amino-4-(N-succinocarboxamide)-imidazole (R04591, EC 6.3.2.6). Catalysed by phosphoribosylaminoimidazole-succinocarboxamide synthase: purC (HAH_0517).
* 1-(5'-Phosphoribosyl)-5-amino-4-(N-succinocarboxamide)-imidazole <=> 1-(5'-Phosphoribosyl)-5-amino-4-imidazolecarboxamide. 1-(5'-Phosphoribosyl)-5-amino-4-(N-succinocarboxamide)-imidazole <=> Fumarate + 1-(5'-Phosphoribosyl)-5-amino-4-imidazolecarboxamide (R04559, EC 4.3.2.2). Catalysed by adenylosuccinate lyase: purB (HAH_0942).
* 1-(5'-Phosphoribosyl)-5-amino-4-imidazolecarboxamide <=> 1-(5'-Phosphoribosyl)-5-formamido-4-imidazolecarboxamide. 10-Formyltetrahydrofolate + 1-(5'-Phosphoribosyl)-5-amino-4-imidazolecarboxamide <=> Tetrahydrofolate + 1-(5'-Phosphoribosyl)-5-formamido-4-imidazolecarboxamide (R04560, EC 2.1.2.3). Catalysed by phosphoribosylglycinamide/phosphoribosylaminoimidazolecarboxamide formyltransferase: purH.
* Very-long-chain acyl-CoA <=> Very-long-chain alpha-carboxyacyl-CoA. ATP + Very-long-chain acyl-CoA + HCO3- <=> ADP + Orthophosphate + Very-long-chain alpha-carboxyacyl-CoA (R13256, EC 6.4.1.-). Catalysed by acetyl-CoA/propionyl-CoA/long-chain acyl-CoA carboxylase, biotin carboxylase, biotin carboxyl carrier protein: accC2, accC1.
* Sucrose <=> D-Fructose. Sucrose + H2O <=> D-Fructose + D-Glucose (R00801, EC 3.2.1.26). Catalysed by beta-fructofuranosidase: scrB (HAH_2053).
* UDP-glucose <=> alpha,alpha'-Trehalose 6-phosphate. UDP-glucose + alpha-D-Glucose 6-phosphate <=> UDP + alpha,alpha'-Trehalose 6-phosphate (R02737, EC 2.4.1.15). Catalysed by trehalose 6-phosphate synthase: otsA (HAH_0983).
* Links UDP-glucose and UDP-6-sulfoquinovose. UDP-glucose + Sulfite <=> UDP-6-sulfoquinovose + H2O (R05775, EC 3.13.1.1). Catalysed by UDP-sulfoquinovose synthase: sqdB (HAH_0495).
* Prephytoene diphosphate <=> all-trans-Phytoene + Diphosphate (R07270, EC 2.5.1.32). Catalysed by 15-cis-phytoene synthase: crtB.
* Enzyme N6-(dihydrolipoyl)lysine + NAD+ <=> Enzyme N6-(lipoyl)lysine + NADH + H+ (R07618, EC 1.8.1.4). Catalysed by dihydrolipoyl dehydrogenase: pdhD1, pdhD3.

## Other genes on the map
* argB2 (HAH_3081): acetylglutamate kinase [K05828; EC 2.7.2.17, 2.7.2.19]
* argC (HAH_3082): N-acetyl-gamma-glutamyl-phosphate reductase [K05829; EC 1.2.1.103, 1.2.1.106]
* argD (HAH_3080): acetylornithine aminotransferase [K05830; EC 2.6.1.118, 2.6.1.124]
* HAH_0882: lysine-ketoglutarate reductase/saccharopine dehydrogenase [K28013; EC 4.3.1.12]

## Modules complete in this genome
* Valine/isoleucine biosynthesis, pyruvate => valine / 2-oxobutanoate => isoleucine (M00019)
* Cysteine biosynthesis, serine => cysteine (M00021)
* Tryptophan biosynthesis, chorismate => tryptophan (M00023)
* C10-C20 isoprenoid biosynthesis, bacteria (M00364)
* C10-C20 isoprenoid biosynthesis, archaea (M00365)
* Histidine biosynthesis, PRPP => histidine (M00026)
* Threonine biosynthesis, aspartate => homoserine => threonine (M00018)
* Leucine biosynthesis, 2-oxoisovalerate => 2-oxoisocaproate (M00432)
* C5 isoprenoid biosynthesis, mevalonate pathway, archaea (M00849)
* Heme biosynthesis, archaea, siroheme => heme (M00847)
* Bacterioruberin biosynthesis, archaea, lycopene => bacterioruberin (M01041)
